# Cardiolipin Biosynthesis CL(10:0/14:1(9Z)/23:1(9Z)/25:1(11Z)) (SMP0003946, PW004744)

Organism: Saccharomyces cerevisiae
Category: Metabolite Pathway / Metabolic

## Summary
The biosynthesis of cardiolipin (CL) begins in the endoplasmic reticulum. Glycerone phosphate interacts with an NADPH resulting in the release of NADP and glycerol 3-phosphate. Glycerol 3-phosphate reacts with glycerol-3-phosphate O-acyltransferase resulting in the release of 1-acyl-sn-glycerol 3-phosphate (lysophosphatidic acid or LysoPA). The resulting compound reacts with an acyl-CoA via lysophosphatidate acyltransferase, resulting in the release of a phosphatidic acid (PA or 1,2-diacyl-sn-glycerol 3-phosphate). Phosphatidic acid is transported to the mitochondrial outer membrane. Once in, it gets transported into the mitochondrial inner membrane. The phosphatidic acid reacts with cytidine triphosphate through a phosphatidate cytidyltransferase resulting in the release of a CDP-diacylglycerol (CDP-DG). The resulting compound reacts with a glycerol 3-phosphate through a CDP-diacylglycerol-glycerol-3-phosphate 3-phosphatidyltransferase resulting in the release of cytidine monophosphate and phosphatidylglycerophosphate (PGP). PGP reacts with phosphatidylglycerophosphatase GEP4 resulting in the release of phosphatidylglycerol (PG). PG reacts with a CDP-DG through a cardiolipin synthase resulting in the release of CL and cytidine monophosphate. Cardiolipin remodelling begins with the removal of an acyl chain to form 1-monolysocardiolipin (1-MLCL) via the lipase Cld1p. This is followed by the enzyme Taz1p transferring an acyl chain from a phospholipid (e.g. phosphatidylcholine) to reform cardiolipin.

## Reactions
1. Hydrogen Ion + Glycerone phosphate + NADPH => NADP + Glycerol 3-phosphate
2. (2E)-Hexadecenoyl-CoA + Glycerol 3-phosphate => Coenzyme A + 1-palmitoylglycerol 3-phosphate; catalysed by Glycerol-3-phosphate O-acyltransferase (GPT2, SCT1)
3. Palmityl-CoA + 1-palmitoylglycerol 3-phosphate => Coenzyme A + PA(10:0/14:1(9Z)); catalysed by oleoyl-CoA: lysophosphatidate acyltransferase (LOA1, ALE1, TGL4, SLC1, TGL5)
4. Transport: PA(10:0/14:1(9Z)) [Endoplasmic Reticulum] => PA(10:0/14:1(9Z)) [Mitochondrial Outer Membrane]; transporter: ERMES COMPLEX (MMM1, MDM12, MDM10, MDM34)
5. Transport: PA(10:0/14:1(9Z)) [Mitochondrial Outer Membrane] => PA(10:0/14:1(9Z)) [Inner Membrane]; transporter: Ups1/Mdm35p heterodimer (UPS1, MDM35)
6. Cytidine triphosphate + PA(10:0/14:1(9Z)) + Hydrogen Ion => CDP-DG(10:0/14:1(9Z)) + Pyrophosphate; catalysed by Phosphatidate cytidylyltransferase (CDS1, TAM41); EC 2.7.7.41
7. CDP-DG(10:0/14:1(9Z)) + Glycerol 3-phosphate => Cytidine monophosphate + PGP(16:0/16:0) + Hydrogen Ion; catalysed by CDP-diacylglycerol--glycerol-3-phosphate 3-phosphatidyltransferase (PGS1); EC 2.7.8.5
8. Water + PGP(16:0/16:0) => PG(16:0/16:0) + Phosphate; catalysed by Phosphatidylglycerophosphatase GEP4, mitochondrial (GEP4); EC 3.1.3.27
9. PG(16:0/16:0) + CDP-DG(23:1(9Z)/25:1(11Z)) => Cytidine monophosphate + CL(10:0/14:1(9Z)/23:1(9Z)/25:1(11Z)) + Hydrogen Ion; catalysed by Cardiolipin synthase (CMP-forming) (CRD1); EC 2.7.8.41
10. CL(10:0/14:1(9Z)/23:1(9Z)/25:1(11Z)) => CL(10:0/14:1(9Z)/23:1(9Z)/25:1(11Z)) (the change is not specified)
11. CL(10:0/14:1(9Z)/23:1(9Z)/25:1(11Z)) => 1-MLCL(0:0/16:0/16:0/16:0); catalysed by lipase Cldp1 (CENPK1137D_3078)
12. 1-MLCL(0:0/16:0/16:0/16:0) => 2-MLCL(16:0/16:0/16:0/0:0)
13. 2-MLCL(16:0/16:0/16:0/0:0) => 2-MLCL(16:0/16:0/16:0/0:0) (the change is not specified)
14. 2-MLCL(16:0/16:0/16:0/0:0) => CL(10:0/14:1(9Z)/23:1(9Z)/25:1(11Z)); catalysed by transacylase Taz1p (CENPK1137D_1833)

## Proteins
Glycerol-3-phosphate O-acyltransferase 2 (GPT2, P36148); Glycerol-3-phosphate O-acyltransferase 1 (SCT1, P32784); acyl-CoA:lyso-phospholipid acyltransferase (ALE1, Q08548); Probable 1-acyl-sn-glycerol-3-phosphate acyltransferase (SLC1, P33333); Lipase 4 (TGL4, P36165); Lysophosphatidic acid:oleoyl-CoA acyltransferase 1 (LOA1, Q06508); Lipase 5 (TGL5, Q12043); CDP-diacylglycerol--glycerol-3-phosphate 3-phosphatidyltransferase (PGS1, P25578); Phosphatidate cytidylyltransferase, mitochondrial (TAM41, P53230); Phosphatidylglycerophosphatase GEP4, mitochondrial (GEP4, P38812); Protein UPS1, mitochondrial (UPS1, Q05776); Mitochondrial distribution and morphology protein 34 (MDM34, P53083); Phosphatidate cytidylyltransferase (CDS1, P38221); Mitochondrial distribution and morphology protein 35 (MDM35, O60200); Maintenance of mitochondrial morphology protein 1 (MMM1, P41800); Mitochondrial distribution and morphology protein 10 (MDM10, P18409); Mitochondrial distribution and morphology protein 12 (MDM12, Q92328); Cardiolipin synthase (CMP-forming) (CRD1, Q07560); lipase Cldp1 (CENPK1137D_3078, N1P9W4); transacylase Taz1p (CENPK1137D_1833, N1NWI7)

## Metabolites
(2E)-Hexadecenoyl-CoA; 1-MLCL(0:0/16:0/16:0/16:0); 1-palmitoylglycerol 3-phosphate; 2-MLCL(16:0/16:0/16:0/0:0); CDP-DG(10:0/14:1(9Z)); CDP-DG(23:1(9Z)/25:1(11Z)); CL(10:0/14:1(9Z)/23:1(9Z)/25:1(11Z)); Coenzyme A; Cytidine monophosphate; Cytidine triphosphate; Glycerol 3-phosphate; Glycerone phosphate; Hydrogen Ion; NADP; NADPH; PA(10:0/14:1(9Z)); PG(16:0/16:0); PGP(16:0/16:0); Palmityl-CoA; Phosphate; Pyrophosphate; Water

## References
PMID 8196651, PMID 7961476, PMID 15210723, PMID 7476212, PMID 8789261, PMID 9169874, PMID 11544256, PMID 8196765, PMID 24374639, PMID 7608137, PMID 1332308, PMID 8972579, PMID 8203164